# Metabolic pathways - Pontivivens nitratireducens (part 6 of 8)
KEGG pathway mon01100
Organism: Pontivivens nitratireducens (Prokaryotes > Bacteria > Alphaproteobacteria > Pontivivens)
Genes are placed on KEGG's reference pathway by orthology. The organism may not use every step.

Further reactions
  sn-Glycerol 3-phosphate <=> 1-Acyl-sn-glycerol 3-phosphate. sn-Glycerol 3-phosphate + Acyl-CoA <=> 1-Acyl-sn-glycerol 3-phosphate + CoA (R00851, EC 2.3.1.15). Catalysed by glycerol-3-phosphate O-acyltransferase: G8E03_02240.
  1-Acyl-sn-glycerol 3-phosphate <=> Phosphatidate. Phosphatidate + CoA <=> 1-Acyl-sn-glycerol 3-phosphate + Acyl-CoA (R02241, EC 2.3.1.51). Catalysed by 1-acyl-sn-glycerol-3-phosphate acyltransferase: G8E03_06210.
  2,5-Dioxopentanoate <=> 2-Oxoglutarate. 2,5-Dioxopentanoate + NADP+ + H2O <=> 2-Oxoglutarate + NADPH + H+ (R00264, EC 1.2.1.3). Catalysed by aldehyde dehydrogenase (NAD+): G8E03_03710, G8E03_15105.
  (S)-1-Pyrroline-5-carboxylate <=> L-Proline. L-Proline + NAD+ <=> (S)-1-Pyrroline-5-carboxylate + NADH + H+ (R01248, EC 1.5.1.2). Catalysed by pyrroline-5-carboxylate reductase: G8E03_05625.
  Prephenate <=> 3-(4-Hydroxyphenyl)pyruvate. Prephenate + NAD+ <=> 3-(4-Hydroxyphenyl)pyruvate + CO2 + NADH + H+ (R01728, EC 1.3.1.12). Catalysed by cyclohexadieny/prephenate dehydrogenase: G8E03_00920.
  Succinate semialdehyde <=> Succinate. Succinate semialdehyde + NAD+ + H2O <=> Succinate + NADH + H+ (R00713, EC 1.2.1.16). Catalysed by succinate-semialdehyde dehydrogenase / glutarate-semialdehyde dehydrogenase: G8E03_02825, G8E03_11065.
  Succinate semialdehyde <=> Succinate. Succinate semialdehyde + NADP+ + H2O <=> Succinate + NADPH + H+ (R00714, EC 1.2.1.16, 1.2.1.79). Catalysed by succinate-semialdehyde dehydrogenase / glutarate-semialdehyde dehydrogenase: G8E03_02825, G8E03_11065.
  L-Arogenate <=> L-Tyrosine. L-Arogenate + NAD+ <=> L-Tyrosine + CO2 + NADH + H+ (R00732, EC 1.3.1.43). Catalysed by cyclohexadieny/prephenate dehydrogenase: G8E03_00920.
  alpha-D-Glucose 6-phosphate <=> D-Glucose 1-phosphate. D-Glucose 1-phosphate <=> alpha-D-Glucose 6-phosphate (R00959, EC 5.4.2.2). Catalysed by phosphoglucomutase: G8E03_05595.
  Phosphatidate <=> CDP-diacylglycerol. CTP + Phosphatidate <=> Diphosphate + CDP-diacylglycerol (R01799, EC 2.7.7.41). Catalysed by phosphatidate cytidylyltransferase: G8E03_10900.
  L-Arogenate <=> L-Phenylalanine. L-Arogenate <=> L-Phenylalanine + H2O + CO2 (R00691, EC 4.2.1.51). Catalysed by prephenate dehydratase: G8E03_13935.
  L-Ornithine <=> Putrescine. L-Ornithine <=> Putrescine + CO2 (R00670, EC 4.1.1.17). Catalysed by ornithine decarboxylase: G8E03_14585.
  Nitrate <=> Nitrite. Nitrate + Hydroquinone <=> Nitrite + Quinone + H2O (R09497, EC 1.7.5.1). Catalysed by nitrate reductase / nitrite oxidoreductase, alpha subunit: G8E03_17160; nitrate reductase / nitrite oxidoreductase, beta subunit: narH; nitrate reductase gamma subunit: narI.
  Methanol <=> Formaldehyde. Methanol + 2 Ferricytochrome cL <=> Formaldehyde + 2 Ferrocytochrome cL + 2 H+ (R01146, EC 1.1.2.10). Catalysed by lanthanide-dependent methanol dehydrogenase: G8E03_03635.
  D-Arginine <=> 5-Guanidino-2-oxopentanoate. D-Arginine + Acceptor + H2O <=> 5-Guanidino-2-oxopentanoate + Ammonia + Reduced acceptor (R11018, EC 1.4.99.6). Catalysed by D-arginine dehydrogenase: G8E03_14395.
  Hexadecanoic acid <=> Palmitoyl-CoA. ATP + Hexadecanoic acid + CoA <=> AMP + Palmitoyl-CoA + Diphosphate (R01280, EC 6.2.1.3). Catalysed by long-chain-fatty-acid---CoA ligase: G8E03_02730, G8E03_11080, G8E03_13010.
  Ubiquinone + NADH + H+ => Ubiquinol + NAD+. Ubiquinone + NADH + H+ + 4 H+ <=> Ubiquinol + NAD+ + 4 H+ (R11945, EC 7.1.1.2). Catalysed by NADH-quinone oxidoreductase subunit A: G8E03_08260; NADH-quinone oxidoreductase subunit B: G8E03_08265; NADH-quinone oxidoreductase subunit C: G8E03_08270; NADH-quinone oxidoreductase subunit D: G8E03_08275; NADH-quinone oxidoreductase subunit E: nuoE (G8E03_08280); NADH-quinone oxidoreductase subunit F: nuoF (G8E03_08295); NADH-quinone oxidoreductase subunit G: G8E03_08300; NADH-quinone oxidoreductase subunit H: nuoH (G8E03_08310); NADH-quinone oxidoreductase subunit I: nuoI (G8E03_08315); NADH-quinone oxidoreductase subunit J: G8E03_08320; NADH-quinone oxidoreductase subunit K: nuoK (G8E03_08325); NADH-quinone oxidoreductase subunit L: nuoL (G8E03_08330); NADH-quinone oxidoreductase subunit M: G8E03_08335; NADH-quinone oxidoreductase subunit N: nuoN (G8E03_08340).
  D-Ribose 5-phosphate <=> 5-Phospho-alpha-D-ribose 1-diphosphate. ATP + D-Ribose 5-phosphate <=> AMP + 5-Phospho-alpha-D-ribose 1-diphosphate (R01049, EC 2.7.6.1). Catalysed by ribose-phosphate pyrophosphokinase: G8E03_03805.
  Thiosulfate <=> Sulfate. Thiosulfate + 5 H2O + 8 Ferricytochrome c <=> 2 Sulfate + 8 Ferrocytochrome c + 10 H+ (R10151). Catalysed by L-cysteine S-thiosulfotransferase: soxA (G8E03_02490); L-cysteine S-thiosulfotransferase: soxX (G8E03_02495); sulfur-oxidizing protein SoxY: G8E03_02510.
  Hydrogen sulfide <=> Sulfur. Hydrogen sulfide + 2 Ferricytochrome c <=> Sulfur + 2 Ferrocytochrome c + 2 H+ (R09499, EC 1.8.2.3). Catalysed by sulfide dehydrogenase [flavocytochrome c] flavoprotein chain: G8E03_02500; cytochrome subunit of sulfide dehydrogenase: G8E03_02505.
  2-Oxoadipate <=> Glutaryl-CoA. 2-Oxoadipate + CoA + NAD+ <=> Glutaryl-CoA + CO2 + NADH + H+ (R01933, EC 1.2.1.-). Catalysed by dihydrolipoyl dehydrogenase: lpdA; 2-oxoglutarate dehydrogenase E2 component (dihydrolipoamide succinyltransferase): odhB.
  Malonyl-[acyl-carrier protein] + Hexadecanoyl-[acp] <=> 3-Oxostearoyl-[acp]. Hexadecanoyl-[acp] + Malonyl-[acyl-carrier protein] <=> 3-Oxostearoyl-[acp] + Acyl-carrier protein + CO2 (R07762, EC 2.3.1.179, 2.3.1.41). Catalysed by 3-oxoacyl-[acyl-carrier-protein] synthase I: fabB; 3-oxoacyl-[acyl-carrier-protein] synthase II: fabF.
  3-Oxostearoyl-[acp] <=> (3R)-3-Hydroxyoctadecanoyl-[acyl-carrier protein]. 3-Oxostearoyl-[acp] + NADPH + H+ <=> (3R)-3-Hydroxyoctadecanoyl-[acyl-carrier protein] + NADP+ (R07763, EC 1.1.1.100). Catalysed by 3-oxoacyl-[acyl-carrier protein] reductase: G8E03_02285, G8E03_04010, G8E03_09490, fabG, G8E03_12825.
  (3R)-3-Hydroxyoctadecanoyl-[acyl-carrier protein] <=> (2E)-Octadecenoyl-[acp]. (3R)-3-Hydroxyoctadecanoyl-[acyl-carrier protein] <=> (2E)-Octadecenoyl-[acp] + H2O (R07764, EC 2.3.1.-, 4.2.1.-). Catalysed by 3-hydroxyacyl-[acyl-carrier-protein] dehydratase: fabZ.
  (2E)-Octadecenoyl-[acp] <=> Octadecanoyl-[acyl-carrier protein]. (2E)-Octadecenoyl-[acp] + NADH + H+ <=> Octadecanoyl-[acyl-carrier protein] + NAD+ (R07765, EC 1.3.1.9). Catalysed by enoyl-[acyl-carrier protein] reductase I: fabI, G8E03_14415.
  Retinol <=> Retinal. Retinol + NAD+ <=> Retinal + NADH + H+ (R02124, EC 1.1.1.1). Catalysed by S-(hydroxymethyl)glutathione dehydrogenase / alcohol dehydrogenase: G8E03_01895.
  CoA <=> Acyl-carrier protein. CoA + Apo-[acyl-carrier protein] <=> Adenosine 3',5'-bisphosphate + Acyl-carrier protein (R01625, EC 2.7.8.7). Catalysed by holo-[acyl-carrier protein] synthase: G8E03_13695.
  Pantetheine 4'-phosphate <=> Dephospho-CoA. Dephospho-CoA + H2O <=> Pantetheine 4'-phosphate + AMP (R03036, EC 3.6.1.9). Catalysed by nucleoside triphosphate diphosphatase: mazG (G8E03_10345).
  Acetoacetyl-CoA <=> Acetoacetate. Succinyl-CoA + Acetoacetate <=> Succinate + Acetoacetyl-CoA (R00410, EC 2.8.3.5). Catalysed by 3-oxoacid CoA-transferase subunit A: G8E03_04355; 3-oxoacid CoA-transferase subunit B: G8E03_04350.
  Acetoacetyl-CoA <=> (S)-3-Hydroxybutanoyl-CoA. (S)-3-Hydroxybutanoyl-CoA + NADP+ <=> Acetoacetyl-CoA + NADPH + H+ (R01976, EC 1.1.1.157). Catalysed by 3-hydroxybutyryl-CoA dehydrogenase: G8E03_13595.
  (S)-3-Hydroxybutanoyl-CoA <=> (R)-3-Hydroxybutanoyl-CoA (R03276, EC 5.1.2.3). Catalysed by 3-hydroxyacyl-CoA dehydrogenase / enoyl-CoA hydratase / 3-hydroxybutyryl-CoA epimerase: G8E03_09290.
  (R)-3-Hydroxybutanoyl-CoA <=> Poly-beta-hydroxybutyrate. n (R)-3-Hydroxybutanoyl-CoA <=> Poly-beta-hydroxybutyrate + n CoA (R04254, EC 2.3.1.304). Catalysed by poly[(R)-3-hydroxyalkanoate] polymerase subunit PhaC: G8E03_06150, G8E03_12285, phaC (G8E03_14125).
  Poly-beta-hydroxybutyrate <=> (R)-3-((R)-3-Hydroxybutanoyloxy)butanoate. Poly-beta-hydroxybutyrate + H2O <=> Poly[(R)-3-hydroxybutanoate]x + (R)-3-((R)-3-Hydroxybutanoyloxy)butanoate (R05118, EC 3.1.1.75). Catalysed by poly(3-hydroxybutyrate) depolymerase: G8E03_04250.
  3-Oxopropanoate <=> beta-Alanine. L-Alanine + 3-Oxopropanoate <=> Pyruvate + beta-Alanine (R00907, EC 2.6.1.18). Catalysed by beta-alanine--pyruvate transaminase: G8E03_00115.
  Propanoyl-CoA <=> Propanoyl phosphate. Propanoyl-CoA + Orthophosphate <=> Propanoyl phosphate + CoA (R00921, EC 2.3.1.8). Catalysed by phosphate acetyltransferase: G8E03_12290.
  Propanoyl-CoA <=> 2-Methylacetoacetyl-CoA. Propanoyl-CoA + Acetyl-CoA <=> CoA + 2-Methylacetoacetyl-CoA (R00927, EC 2.3.1.16). Catalysed by acetyl-CoA acyltransferase: G8E03_05540, G8E03_12920.
  L-Glutamate <=> L-Glutamine. L-Glutamine + H2O <=> L-Glutamate + Ammonia (R00256, EC 3.5.1.2, 6.3.5.5). Catalysed by glutaminase: G8E03_01205; carbamoyl-phosphate synthase large subunit: carB; carbamoyl-phosphate synthase small subunit: carA; phosphoribosylformylglycinamidine synthase subunit PurQ / glutaminase: purQ.
  L-Glutamate <=> D-Glutamate (R00260, EC 5.1.1.3). Catalysed by glutamate racemase: G8E03_09340.
  2-Oxoglutarate <=> L-Glutamate. 2 L-Glutamate + NADP+ <=> L-Glutamine + 2-Oxoglutarate + NADPH + H+ (R00114, EC 1.4.1.13). Catalysed by glutamate synthase (NADPH) large chain: gltB; glutamate synthase (NADPH) small chain: G8E03_03140.
  L-Glutamate <=> (S)-1-Pyrroline-5-carboxylate. (S)-1-Pyrroline-5-carboxylate + NAD+ + 2 H2O <=> L-Glutamate + NADH + H+ (R00707, EC 1.2.1.88). Catalysed by RHH-type transcriptional regulator, proline utilization regulon repressor / proline dehydrogenase / delta 1-pyrroline-5-carboxylate dehydrogenase: putA.
  2-Oxoglutarate <=> L-Glutamate. L-Glutamate + NAD+ + H2O <=> 2-Oxoglutarate + Ammonia + NADH + H+ (R00243, EC 1.4.1.3). Catalysed by glutamate dehydrogenase (NAD(P)+): G8E03_06340.
  Glyoxylate <=> Glycolate. Glycolate + NADP+ <=> Glyoxylate + NADPH + H+ (R00465, EC 1.1.1.79). Catalysed by glyoxylate/hydroxypyruvate reductase: G8E03_01490.
  (4R)-4-Hydroxy-2-oxoglutarate <=> L-erythro-4-Hydroxyglutamate. L-erythro-4-Hydroxyglutamate + 2-Oxoglutarate <=> (4R)-4-Hydroxy-2-oxoglutarate + L-Glutamate (R05052, EC 2.6.1.1). Catalysed by aspartate aminotransferase: G8E03_10670; aspartate aminotransferase: G8E03_07085.
  L-erythro-4-Hydroxyglutamate <=> L-1-Pyrroline-3-hydroxy-5-carboxylate. L-1-Pyrroline-3-hydroxy-5-carboxylate + NAD+ + 2 H2O <=> L-erythro-4-Hydroxyglutamate + NADH + H+ (R04444, EC 1.2.1.88). Catalysed by RHH-type transcriptional regulator, proline utilization regulon repressor / proline dehydrogenase / delta 1-pyrroline-5-carboxylate dehydrogenase: putA.
  L-erythro-4-Hydroxyglutamate <=> L-1-Pyrroline-3-hydroxy-5-carboxylate. L-1-Pyrroline-3-hydroxy-5-carboxylate + NADP+ + 2 H2O <=> L-erythro-4-Hydroxyglutamate + NADPH + H+ (R04445, EC 1.2.1.88). Catalysed by RHH-type transcriptional regulator, proline utilization regulon repressor / proline dehydrogenase / delta 1-pyrroline-5-carboxylate dehydrogenase: putA.
  L-erythro-4-Hydroxyglutamate <=> L-4-Hydroxyglutamate semialdehyde. L-erythro-4-Hydroxyglutamate + NADH + H+ <=> L-4-Hydroxyglutamate semialdehyde + NAD+ + H2O (R05051, EC 1.2.1.88). Catalysed by RHH-type transcriptional regulator, proline utilization regulon repressor / proline dehydrogenase / delta 1-pyrroline-5-carboxylate dehydrogenase: putA.
  (4R)-4-Hydroxy-2-oxoglutarate <=> L-erythro-4-Hydroxyglutamate. D-Aspartate + (4R)-4-Hydroxy-2-oxoglutarate <=> Oxaloacetate + L-erythro-4-Hydroxyglutamate (R05053, EC 2.6.1.21). Catalysed by D-alanine transaminase: G8E03_14005.
  Glyoxylate <=> Glycolate. Glycolate + Acceptor <=> Glyoxylate + Reduced acceptor (R00476, EC 1.1.99.14). Catalysed by glycolate dehydrogenase FAD-linked subunit: G8E03_13035; glycolate dehydrogenase FAD-binding subunit: glcE; glycolate dehydrogenase iron-sulfur subunit: glcF.
  L-Serine + Glyoxylate <=> Glycine + Hydroxypyruvate. L-Serine + Pyruvate <=> Hydroxypyruvate + L-Alanine (R00585, EC 2.6.1.51). Catalysed by alanine-glyoxylate transaminase / serine-glyoxylate transaminase / serine-pyruvate transaminase: G8E03_09270.
  Glycine <=> L-Threonine. L-Threonine <=> Glycine + Acetaldehyde (R00751, EC 4.1.2.48). Catalysed by threonine aldolase: G8E03_03825.
  Pyruvate <=> (S)-Lactate. (S)-Lactate + 2 Ferricytochrome c <=> Pyruvate + 2 Ferrocytochrome c + 2 H+ (R00196, EC 1.1.2.3). Catalysed by L-lactate dehydrogenase (cytochrome): G8E03_00790.
  Acetate <=> Acetyl-CoA. ATP + Acetate + CoA <=> ADP + Acetyl-CoA + Orthophosphate (R00229, EC 6.2.1.13). Catalysed by acetate---CoA ligase (ADP-forming): G8E03_07180, G8E03_16920.
  Acetate <=> Acetyl adenylate. ATP + Acetate <=> Diphosphate + Acetyl adenylate (R00316, EC 6.2.1.1). Catalysed by acetyl-CoA synthetase: G8E03_02360, acs, G8E03_07860.
  Acetyl adenylate <=> Acetyl-CoA. Acetyl adenylate + CoA <=> AMP + Acetyl-CoA (R00236, EC 6.2.1.1). Catalysed by acetyl-CoA synthetase: G8E03_02360, acs, G8E03_07860.
  Acetaldehyde <=> Acetate. Acetaldehyde + NAD+ + H2O <=> Acetate + NADH + H+ (R00710, EC 1.2.1.3). Catalysed by aldehyde dehydrogenase (NAD+): G8E03_03710, G8E03_15105.
  alpha-D-Ribose 1-methylphosphonate 5-triphosphate <=> alpha-D-Ribose 1-methylphosphonate 5-phosphate. alpha-D-Ribose 1-methylphosphonate 5-triphosphate + H2O <=> alpha-D-Ribose 1-methylphosphonate 5-phosphate + Diphosphate (R10186, EC 3.6.1.63). Catalysed by alpha-D-ribose 1-methylphosphonate 5-triphosphate diphosphatase: G8E03_00525, G8E03_11590.
  alpha-D-Ribose 1,2-cyclic phosphate 5-phosphate <=> D-Ribose 1,5-bisphosphate. alpha-D-Ribose 1,2-cyclic phosphate 5-phosphate + H2O <=> D-Ribose 1,5-bisphosphate (R10205, EC 3.1.4.55). Catalysed by phosphoribosyl 1,2-cyclic phosphate phosphodiesterase: G8E03_12645.
  D-Ribose 1,5-bisphosphate <=> 5-Phospho-alpha-D-ribose 1-diphosphate. D-Ribose 1,5-bisphosphate + ATP <=> 5-Phospho-alpha-D-ribose 1-diphosphate + ADP (R06836, EC 2.7.4.23). Catalysed by ribose 1,5-bisphosphokinase: phnN (G8E03_11600).
  Pyruvate <=> (R)-Lactate. (R)-Lactate + 2 Ferricytochrome c <=> Pyruvate + 2 Ferrocytochrome c + 2 H+ (R00197, EC 1.1.2.4). Catalysed by D-lactate dehydrogenase (cytochrome): G8E03_14685.
  Pyruvate <=> Acetyl-CoA. Pyruvate + CoA + NAD+ <=> Acetyl-CoA + CO2 + NADH + H+ (R00209, EC 1.2.1.104). Catalysed by pyruvate dehydrogenase E1 component subunit alpha: pdhA (G8E03_11450); pyruvate dehydrogenase E1 component subunit beta: G8E03_11455; pyruvate dehydrogenase E1 component: G8E03_02250; dihydrolipoyl dehydrogenase: lpdA; pyruvate dehydrogenase E2 component (dihydrolipoyllysine-residue acetyltransferase): G8E03_11460.
  Pyruvate <=> L-Cysteine. L-Cysteine + H2O <=> Hydrogen sulfide + Pyruvate + Ammonia (R00782, EC 4.4.1.13). Catalysed by cysteine-S-conjugate beta-lyase: G8E03_13780.
  L-Cystine <=> Thiocysteine. L-Cystine + H2O <=> Pyruvate + Ammonia + Thiocysteine (R02408, EC 4.4.1.13). Catalysed by cysteine-S-conjugate beta-lyase: G8E03_13780.
  L-Cysteate <=> 3-Sulfopyruvate. L-Cysteate + 2-Oxoglutarate <=> 3-Sulfopyruvate + L-Glutamate (R02433, EC 2.6.1.1). Catalysed by aspartate aminotransferase: G8E03_10670; aspartate aminotransferase: G8E03_07085.
  Pyruvate <=> D-Alanine. D-Alanine + 2-Oxoglutarate <=> Pyruvate + D-Glutamate (R01148, EC 2.6.1.21). Catalysed by D-alanine transaminase: G8E03_14005.
  D-Alanine <=> D-Alanyl-D-alanine. ATP + 2 D-Alanine <=> ADP + Orthophosphate + D-Alanyl-D-alanine (R01150, EC 6.3.2.4). Catalysed by D-alanine-D-alanine ligase: G8E03_06365.
  Pyruvate <=> D-Alanine. D-Amino acid + Pyruvate <=> 2-Oxo acid + D-Alanine (R01344, EC 2.6.1.21). Catalysed by D-alanine transaminase: G8E03_14005.
  Pyruvate <=> Mercaptopyruvate. Mercaptopyruvate + Thioredoxin <=> Hydrogen sulfide + Pyruvate + Thioredoxin disulfide (R03105, EC 2.8.1.2). Catalysed by thiosulfate/3-mercaptopyruvate sulfurtransferase: sseA (G8E03_07075).
  3-Sulfinylpyruvate <=> 3-Sulfino-L-alanine. 3-Sulfino-L-alanine + 2-Oxoglutarate <=> 3-Sulfinylpyruvate + L-Glutamate (R02619, EC 2.6.1.1). Catalysed by aspartate aminotransferase: G8E03_10670; aspartate aminotransferase: G8E03_07085.
  L-Cysteine + [Enzyme]-cysteine <=> [Enzyme]-S-sulfanylcysteine. [Enzyme]-cysteine + L-Cysteine <=> [Enzyme]-S-sulfanylcysteine + L-Alanine (R07460, EC 2.8.1.7). Catalysed by cysteine desulfurase: G8E03_10370, G8E03_16335.
  Mercaptopyruvate <=> L-Cysteine. L-Cysteine + 2-Oxoglutarate <=> Mercaptopyruvate + Glutamate (R00896, EC 2.6.1.1). Catalysed by aspartate aminotransferase: G8E03_10670; aspartate aminotransferase: G8E03_07085.
  Phosphoenolpyruvate <=> Pyruvate. Nucleoside triphosphate + Pyruvate <=> NDP + Phosphoenolpyruvate (R02320, EC 2.7.1.40). Catalysed by pyruvate kinase: pyk.
  Oxaloacetate <=> L-Aspartate. L-Aspartate + H2O + Oxygen <=> Oxaloacetate + Ammonia + Hydrogen peroxide (R00357, EC 1.4.3.16). Catalysed by L-aspartate oxidase: G8E03_09465.
  Glycine + Glyoxylate <=> D-erythro-3-Hydroxyaspartate. D-erythro-3-Hydroxyaspartate <=> Glycine + Glyoxylate (R09718, EC 4.1.3.41). Catalysed by 3-hydroxy-D-aspartate aldolase: G8E03_01825.
  Glyoxylate <=> Glycolate. Glycolate + NAD+ <=> Glyoxylate + NADH + H+ (R00717, EC 1.1.1.26). Catalysed by glyoxylate reductase: G8E03_14385.
  2-Oxoglutarate <=> Succinyl-CoA. 2-Oxoglutarate + CoA + NAD+ <=> Succinyl-CoA + CO2 + NADH + H+ (R08549, EC 1.2.1.105). Catalysed by 2-oxoglutarate dehydrogenase E1 component: G8E03_14495; dihydrolipoyl dehydrogenase: lpdA; 2-oxoglutarate dehydrogenase E2 component (dihydrolipoamide succinyltransferase): odhB.
  D-Glutamate <=> D-Glutamine. D-Glutamine + H2O <=> D-Glutamate + Ammonia (R01579, EC 3.5.1.2). Catalysed by glutaminase: G8E03_01205; phosphoribosylformylglycinamidine synthase subunit PurQ / glutaminase: purQ.
  (3S)-Citramalyl-CoA <=> (S)-2-Methylmalate. Succinyl-CoA + (S)-2-Methylmalate <=> Succinate + (3S)-Citramalyl-CoA (R03154, EC 2.8.3.22). Catalysed by itaconate CoA-transferase: G8E03_02675, G8E03_07200.
  Succinate semialdehyde <=> 2,4-Dihydroxyhept-2-enedioate. Succinate semialdehyde + Pyruvate <=> 2,4-Dihydroxyhept-2-enedioate (R01647, EC 4.1.2.52). Catalysed by 4-hydroxy-2-oxoheptanedioate aldolase: G8E03_10140.
  2-Hydroxy-2,4-pentadienoate <=> 2-Hydroxy-6-oxonona-2,4-diene-1,9-dioate. 2-Hydroxy-2,4-pentadienoate + Succinate <=> 2-Hydroxy-6-oxonona-2,4-diene-1,9-dioate + H2O (R02603, EC 3.7.1.14). Catalysed by 2-hydroxy-6-oxonona-2,4-dienedioate hydrolase: G8E03_15240.
  2-Hydroxy-2,4-pentadienoate <=> 2-Hydroxy-6-oxoocta-2,4,7-trienoate. 2-Hydroxy-6-oxoocta-2,4,7-trienoate + H2O <=> 2-Hydroxy-2,4-pentadienoate + Acrylic acid (R05362, EC 3.7.1.9). Catalysed by 2-hydroxymuconate-semialdehyde hydrolase: G8E03_15160.
  2-Hydroxy-6-oxoocta-2,4,7-trienoate <=> 3-Vinylcatechol. 3-Vinylcatechol + Oxygen <=> 2-Hydroxy-6-oxoocta-2,4,7-trienoate (R05404, EC 1.13.11.2). Catalysed by catechol 2,3-dioxygenase: G8E03_16170.
  2-Methylpropanoyl-CoA <=> 2-Methylprop-2-enoyl-CoA. 2-Methylpropanoyl-CoA + Acceptor <=> 2-Methylprop-2-enoyl-CoA + Reduced acceptor (R02661, EC 1.3.8.1, 1.3.8.7). Catalysed by butyryl-CoA dehydrogenase: G8E03_16905; acyl-CoA dehydrogenase: G8E03_02260, G8E03_02395, G8E03_02685, G8E03_02745, G8E03_07230, G8E03_09990, G8E03_12870, G8E03_15280.
  2-Methylprop-2-enoyl-CoA <=> (S)-3-Hydroxyisobutyryl-CoA. 2-Methylprop-2-enoyl-CoA + H2O <=> (S)-3-Hydroxyisobutyryl-CoA (R04224, EC 4.2.1.17). Catalysed by 3-hydroxyacyl-CoA dehydrogenase / enoyl-CoA hydratase / 3-hydroxybutyryl-CoA epimerase: G8E03_09290.
  (S)-3-Hydroxyisobutyrate <=> (S)-Methylmalonate semialdehyde. (S)-3-Hydroxyisobutyrate + NAD+ <=> (S)-Methylmalonate semialdehyde + NADH + H+ (R05066, EC 1.1.1.31). Catalysed by 3-hydroxyisobutyrate dehydrogenase: mmsB (G8E03_01730).
  (S)-Methylmalonate semialdehyde <=> Propanoyl-CoA. (S)-Methylmalonate semialdehyde + CoA + NAD+ <=> Propanoyl-CoA + CO2 + NADH + H+ (R00935, EC 1.2.1.27). Catalysed by malonate-semialdehyde dehydrogenase (acetylating) / methylmalonate-semialdehyde dehydrogenase: G8E03_00110, G8E03_01745.
  (S)-Methylmalonate semialdehyde <=> Methylmalonate. (S)-Methylmalonate semialdehyde + NAD+ + H2O <=> Methylmalonate + NADH + H+ (R03869, EC 1.2.1.3). Catalysed by aldehyde dehydrogenase (NAD+): G8E03_03710, G8E03_15105.
  (S)-Methylmalonate semialdehyde <=> L-3-Aminoisobutanoate. L-Alanine + (S)-Methylmalonate semialdehyde <=> Pyruvate + L-3-Aminoisobutanoate (R04187, EC 2.6.1.18). Catalysed by beta-alanine--pyruvate transaminase: G8E03_00115.
  Phenylpyruvate <=> 2-Hydroxyphenylacetate. Phenylpyruvate + Oxygen <=> 2-Hydroxyphenylacetate + CO2 (R01372, EC 1.13.11.27). Catalysed by 4-hydroxyphenylpyruvate dioxygenase: hppD.
  D-Phenylalanine <=> Phenylpyruvate. D-Phenylalanine + 2-Oxoglutarate <=> Phenylpyruvate + D-Glutamate (R01582, EC 2.6.1.21). Catalysed by D-alanine transaminase: G8E03_14005.
  3-Fumarylpyruvate <=> Fumarate + Pyruvate. 3-Fumarylpyruvate + H2O <=> Fumarate + Pyruvate (R01085, EC 3.7.1.20). Catalysed by fumarylpyruvate hydrolase: G8E03_11365.
  L-Phenylalanine <=> 2-Phenylacetamide. L-Phenylalanine + Oxygen <=> 2-Phenylacetamide + CO2 (R00698, EC 1.11.1.21). Catalysed by catalase-peroxidase: katG (G8E03_03165).
  Mandelonitrile <=> Prunasin. Prunasin + H2O <=> Mandelonitrile + D-Glucose (R02558, EC 3.2.1.21). Catalysed by beta-glucosidase: G8E03_00070.
  Prunasin <=> Amygdalin. Prunasin + D-Glucose <=> Amygdalin + H2O (R02985, EC 3.2.1.21). Catalysed by beta-glucosidase: G8E03_00070.
  Quercetin <=> Isoquercitrin. Isoquercitrin + H2O <=> Quercetin + beta-D-Glucose (R13065, EC 3.2.1.21). Catalysed by beta-glucosidase: G8E03_00070.
  4-Coumaryl alcohol <=> p-Hydroxyphenyl lignin (R04007, EC 1.11.1.21). Catalysed by catalase-peroxidase: katG.
  Coniferyl alcohol <=> Guaiacyl lignin (R02596, EC 1.11.1.21). Catalysed by catalase-peroxidase: katG.
  Sinapyl alcohol <=> Syringyl lignin (R03919, EC 1.11.1.21). Catalysed by catalase-peroxidase: katG.
  Itaconate <=> Itaconyl-CoA. ATP + Itaconate + CoA <=> ADP + Orthophosphate + Itaconyl-CoA (R02404, EC 6.2.1.5). Catalysed by succinyl-CoA synthetase alpha subunit: sucD; succinyl-CoA synthetase beta subunit: sucC.
  Itaconate <=> Itaconyl-CoA. Succinyl-CoA + Itaconate <=> Succinate + Itaconyl-CoA (R02407, EC 2.8.3.-). Catalysed by itaconate CoA-transferase: G8E03_02675, G8E03_07200.
  GTP <=> GMP. GTP + H2O <=> GMP + Diphosphate (R00426, EC 3.6.1.9). Catalysed by nucleoside triphosphate diphosphatase: mazG.
  GTP <=> Guanosine 3'-diphosphate 5'-triphosphate. ATP + GTP <=> AMP + Guanosine 3'-diphosphate 5'-triphosphate (R00429, EC 2.7.6.5). Catalysed by GTP diphosphokinase / guanosine-3',5'-bis(diphosphate) 3'-diphosphatase: G8E03_13710.
  Guanosine 3'-diphosphate 5'-triphosphate <=> Guanosine 3',5'-bis(diphosphate). Guanosine 3'-diphosphate 5'-triphosphate + H2O <=> Guanosine 3',5'-bis(diphosphate) + Orthophosphate (R03409, EC 3.6.1.11, 3.6.1.40). Catalysed by exopolyphosphatase / guanosine-5'-triphosphate,3'-diphosphate pyrophosphatase: G8E03_06260, G8E03_11030.
  Guanosine 3',5'-bis(diphosphate) <=> GDP. Guanosine 3',5'-bis(diphosphate) + H2O <=> GDP + Diphosphate (R00336, EC 3.1.7.2). Catalysed by GTP diphosphokinase / guanosine-3',5'-bis(diphosphate) 3'-diphosphatase: G8E03_13710.
  GDP <=> GTP. GTP + Pyruvate <=> GDP + Phosphoenolpyruvate (R00430, EC 2.7.1.40). Catalysed by pyruvate kinase: pyk.
  Guanine <=> GMP. GMP + Diphosphate <=> Guanine + 5-Phospho-alpha-D-ribose 1-diphosphate (R01229, EC 2.4.2.22, 2.4.2.8). Catalysed by hypoxanthine phosphoribosyltransferase: hpt (G8E03_09685); xanthine phosphoribosyltransferase: gpt (G8E03_07940).
  Xanthine <=> Xanthosine 5'-phosphate. Xanthosine 5'-phosphate + Diphosphate <=> Xanthine + 5-Phospho-alpha-D-ribose 1-diphosphate (R02142, EC 2.4.2.22, 2.4.2.8). Catalysed by hypoxanthine phosphoribosyltransferase: hpt; xanthine phosphoribosyltransferase: gpt.
  Xanthosine 5'-phosphate <=> Xanthosine. Xanthosine 5'-phosphate + H2O <=> Xanthosine + Orthophosphate (R02719, EC 3.1.3.5). Catalysed by 5'/3'-nucleotidase: surE; 5'-nucleotidase / UDP-sugar diphosphatase: G8E03_14205.
  Xanthosine <=> Xanthine. Xanthosine + Orthophosphate <=> Xanthine + alpha-D-Ribose 1-phosphate (R02297, EC 2.4.2.1). Catalysed by purine-nucleoside phosphorylase: G8E03_05900.
  dGTP <=> dGMP. dGTP + H2O <=> dGMP + Diphosphate (R01855, EC 3.6.1.-). Catalysed by XTP/dITP diphosphohydrolase: G8E03_03015.
  dGTP <=> Deoxyguanosine. dGTP + H2O <=> Deoxyguanosine + Triphosphate (R01856, EC 3.1.5.1). Catalysed by dGTPase: G8E03_07740.
  Deoxyguanosine <=> dGMP. dGMP + H2O <=> Deoxyguanosine + Orthophosphate (R01968, EC 3.1.3.5, 3.1.3.89). Catalysed by 5'/3'-nucleotidase: surE; 5'-nucleotidase: G8E03_03955; 5'-nucleotidase / UDP-sugar diphosphatase: G8E03_14205.
  Deoxyguanosine <=> Guanine. Deoxyguanosine + Orthophosphate <=> Guanine + 2-Deoxy-D-ribose 1-phosphate (R01969, EC 2.4.2.1). Catalysed by purine-nucleoside phosphorylase: G8E03_05900.
  Tetrahydrofolate <=> 10-Formyltetrahydrofolate. 10-Formyltetrahydrofolate + H2O <=> Formate + Tetrahydrofolate (R00944, EC 3.5.1.10). Catalysed by formyltetrahydrofolate deformylase: purU (G8E03_06945).
  Folinic acid <=> 5,10-Methenyltetrahydrofolate. ATP + Folinic acid + H+ <=> ADP + Orthophosphate + 5,10-Methenyltetrahydrofolate (R02301, EC 6.3.3.2). Catalysed by 5-formyltetrahydrofolate cyclo-ligase: G8E03_02805, G8E03_05750.
  Tetrahydrofolate <=> 10-Formyltetrahydrofolate. L-Methionyl-tRNA + 10-Formyltetrahydrofolate <=> Tetrahydrofolate + N-Formylmethionyl-tRNA (R03940, EC 2.1.2.9). Catalysed by methionyl-tRNA formyltransferase: G8E03_13760.
  Tetrahydrofolate <=> 5,10-Methenyltetrahydrofolate. 5'-Phosphoribosylglycinamide + 5,10-Methenyltetrahydrofolate + H2O <=> 5'-Phosphoribosyl-N-formylglycinamide + Tetrahydrofolate (R04326, EC 2.1.2.2). Catalysed by phosphoribosylglycinamide formyltransferase 1: G8E03_11140.
  L-Methionine <=> Methanethiol. O-Acetyl-L-homoserine + Methanethiol <=> L-Methionine + Acetate (R00651, EC 2.5.1.49). Catalysed by O-acetylhomoserine (thiol)-lyase: G8E03_00740.
  Thiosulfate <=> Sulfite. Thiosulfate + Cyanide ion <=> Sulfite + Thiocyanate (R01931, EC 2.8.1.1). Catalysed by thiosulfate/3-mercaptopyruvate sulfurtransferase: sseA.
  AMP <=> Adenine. AMP + H2O <=> Adenine + D-Ribose 5-phosphate (R00182, EC 3.2.2.4). Catalysed by AMP nucleosidase: G8E03_00010.
  Adenosine <=> Adenine. Adenosine + Orthophosphate <=> Adenine + alpha-D-Ribose 1-phosphate (R01561, EC 2.4.2.1). Catalysed by purine-nucleoside phosphorylase: G8E03_05900; purine-nucleoside/S-methyl-5'-thioadenosine phosphorylase / adenosine deaminase: pgeF.
  AMP <=> Adenine. AMP + Diphosphate <=> Adenine + 5-Phospho-alpha-D-ribose 1-diphosphate (R00190, EC 2.4.2.7). Catalysed by adenine phosphoribosyltransferase: G8E03_02065.
  ATP <=> AMP. ATP + H2O <=> AMP + Diphosphate (R00087, EC 3.6.1.9). Catalysed by nucleoside triphosphate diphosphatase: mazG.
  dATP <=> dADP. dATP + Pyruvate <=> dADP + Phosphoenolpyruvate (R01138, EC 2.7.1.40). Catalysed by pyruvate kinase: pyk.
  dADP <=> dAMP. ATP + dAMP <=> ADP + dADP (R01547, EC 2.7.4.3). Catalysed by adenylate kinase: G8E03_04820.
  dAMP <=> Deoxyadenosine. dAMP + H2O <=> Deoxyadenosine + Orthophosphate (R02088, EC 3.1.3.5, 3.1.3.89). Catalysed by 5'/3'-nucleotidase: surE; 5'-nucleotidase: G8E03_03955; 5'-nucleotidase / UDP-sugar diphosphatase: G8E03_14205.
  Deoxyadenosine <=> Deoxyinosine. Deoxyadenosine + H2O <=> Deoxyinosine + Ammonia (R02556, EC 3.5.4.4). Catalysed by adenosine deaminase: add.
  Deoxyadenosine <=> Adenine. Deoxyadenosine + Orthophosphate <=> Adenine + 2-Deoxy-D-ribose 1-phosphate (R02557, EC 2.4.2.1). Catalysed by purine-nucleoside phosphorylase: G8E03_05900.
  L-Methionine <=> Methanethiol. L-Methionine + H2O <=> Methanethiol + Ammonia + 2-Oxobutanoate (R00654, EC 4.4.1.11). Catalysed by methionine-gamma-lyase: G8E03_17095.
  L-Methionine <=> L-Methionine S-oxide. L-Methionine + Thioredoxin disulfide + H2O <=> L-Methionine S-oxide + Thioredoxin (R02025, EC 1.8.4.14). Catalysed by L-methionine (R)-S-oxide reductase: G8E03_03845.
  Cob(I)yrinate a,c diamide <=> Adenosyl cobyrinate a,c diamide. Cob(I)yrinate a,c diamide + ATP <=> Adenosyl cobyrinate a,c diamide + Triphosphate (R05220, EC 2.5.1.17). Catalysed by cob(I)alamin adenosyltransferase: G8E03_13570; cob(I)alamin adenosyltransferase: cobO, G8E03_13850.
  1-(5'-Phosphoribosyl)-5-amino-4-imidazolecarboxamide <=> 5-Amino-4-imidazolecarboxyamide. 1-(5'-Phosphoribosyl)-5-amino-4-imidazolecarboxamide + Diphosphate <=> 5-Amino-4-imidazolecarboxyamide + 5-Phospho-alpha-D-ribose 1-diphosphate (R04378, EC 2.4.2.7). Catalysed by adenine phosphoribosyltransferase: G8E03_02065.
  Hypoxanthine <=> Deoxyinosine. Deoxyinosine + Orthophosphate <=> Hypoxanthine + 2-Deoxy-D-ribose 1-phosphate (R02748, EC 2.4.2.1). Catalysed by purine-nucleoside phosphorylase: G8E03_05900.
  IMP <=> Hypoxanthine. IMP + Diphosphate <=> Hypoxanthine + 5-Phospho-alpha-D-ribose 1-diphosphate (R01132, EC 2.4.2.8). Catalysed by hypoxanthine phosphoribosyltransferase: hpt.
